Porphyrin metabolism - Clostridium sp. MF28
KEGG pathway clom00860
Organism: Clostridium sp. MF28 (Prokaryotes > Bacteria > Clostridia > Clostridium)
Genes are placed on KEGG's reference pathway by orthology. The organism may not use every step.
Only part of this genome's gene assignments is listed here.
Class: Metabolism > Metabolism of cofactors and vitamins

Heme biosynthesis, archaea, siroheme => heme (module M00847, complete in this genome):
1) Siroheme => 12,18-Didecarboxysiroheme. Reaction R12000.
2) 12,18-Didecarboxysiroheme <=> Fe-coproporphyrin III (R12001). Catalysed by Fe-coproporphyrin III synthase: AXY43_24725.
3) Fe-coproporphyrin III => Heme. Fe-coproporphyrin III + 2 S-Adenosyl-L-methionine <=> Heme + 2 CO2 + 2 5'-Deoxyadenosine + 2 L-Methionine (R12002, EC 1.3.98.6). Catalysed by AdoMet-dependent heme synthase: AXY43_24730.

Further reactions:
  Cobalt-sirohydrochlorin => Cobalt-factor III. Cobalt-sirohydrochlorin + S-Adenosyl-L-methionine <=> Cobalt-factor III + S-Adenosyl-L-homocysteine (R05808, EC 2.1.1.151). Catalysed by precorrin-2/cobalt-factor-2 C20-methyltransferase: AXY43_26530.
  Cobalt-precorrin 4 => Cobalt-precorrin 5A. Cobalt-precorrin 4 + S-Adenosyl-L-methionine <=> Cobalt-precorrin 5A + S-Adenosyl-L-homocysteine (R05810, EC 2.1.1.271). Catalysed by precorrin-4/cobalt-precorrin-4 C11-methyltransferase: cbiF (AXY43_26535).
  Cobalt-precorrin 8 <=> Cobyrinate (R05814, EC 5.4.99.60). Catalysed by precorrin-8X/cobalt-precorrin-8 methylmutase: cbiC (AXY43_26510).
  Precorrin 2 => Precorrin 3A. S-Adenosyl-L-methionine + Precorrin 2 <=> S-Adenosyl-L-homocysteine + Precorrin 3A + H+ (R03948, EC 2.1.1.130). Catalysed by precorrin-2/cobalt-factor-2 C20-methyltransferase: AXY43_26530.
  Precorrin 4 => Precorrin 5. S-Adenosyl-L-methionine + Precorrin 4 <=> S-Adenosyl-L-homocysteine + Precorrin 5 (R05181, EC 2.1.1.133). Catalysed by precorrin-4/cobalt-precorrin-4 C11-methyltransferase: cbiF.
  Precorrin 8X <=> Hydrogenobyrinate (R05177, EC 5.4.99.61). Catalysed by precorrin-8X/cobalt-precorrin-8 methylmutase: cbiC.
  Dimethylbenzimidazole => N1-(5-Phospho-alpha-D-ribosyl)-5,6-dimethylbenzimidazole. Nicotinate D-ribonucleotide + Dimethylbenzimidazole <=> Nicotinate + N1-(5-Phospho-alpha-D-ribosyl)-5,6-dimethylbenzimidazole + H+ (R04148, EC 2.4.2.21). Catalysed by nicotinate-nucleotide--dimethylbenzimidazole phosphoribosyltransferase: cobT (AXY43_21210).
  Adenosine-GDP-cobinamide + alpha-Ribazole => Cobamide coenzyme. Cobamide coenzyme + GMP <=> Adenosine-GDP-cobinamide + alpha-Ribazole (R05223, EC 2.7.8.26). Catalysed by adenosylcobinamide-GDP ribazoletransferase: AXY43_21225.

Modules complete in this genome:
  Cobalamin biosynthesis, cobyrinate a,c-diamide => cobalamin (M00122)
  Heme biosynthesis, archaea, siroheme => heme (M00847)
